Model Exported from COBRA Toolbox (hongzhonglu/Unified_Yeast_GEMs_Database): Transport Endoplasmic Reticular
Organism: Yarrowia lipolytica CLIB122
10 reactions.

1. 6 phospho D glucono 1 5 lactone endoplasmic reticular transport via diffusion (6PGLter)
   6 phospho D glucono 1 5 lactone [cytoplasm] <=> 6 phospho D glucono 1 5 lactone [endoplasmic_reticulum]

2. H2O endoplasmic reticulum transport (H2Oter)
   H2O [cytoplasm] <=> H2O [endoplasmic_reticulum]

3. dolichol phosphate endoplasmic reticular transport via proton symport (DOLPt2er)
   H [cytoplasm] + Dolichol_phosphate [cytoplasm] <=> Dolichol_phosphate [endoplasmic_reticulum] + H [endoplasmic_reticulum]

4. ergosterol endoplasmic reticular transport (ERGSTter)
   Ergosterol [endoplasmic_reticulum] <=> Ergosterol [cytoplasm]

5. Ergosta 5 6 22 24 28 tetraen 3beta ol endoplamic reticular transport (ERGTETROLter)
   Ergosta 5 7 22 24 28 tetraen 3beta ol [cytoplasm] <=> Ergosta 5 7 22 24 28 tetraen 3beta ol [endoplasmic_reticulum]

6. glucose 6 phosphate endoplasmic reticular transport via diffusion (G6Pter)
   D Glucose 6 phosphate [cytoplasm] <=> D Glucose 6 phosphate [endoplasmic_reticulum]

7. mannan endoplasmic reticulum transport via diffusion (MANNANter)
   Mannan [cytoplasm] <=> Mannan [endoplasmic_reticulum]

8. O2 transport endoplasmic reticulum (O2ter)
   O2 [cytoplasm] <=> O2 [endoplasmic_reticulum]

9. Squalene 2 3 epoxide endoplamic reticular transport (SQ23EPXter)
   S Squalene 2 3 epoxide [endoplasmic_reticulum] <=> S Squalene 2 3 epoxide [cytoplasm]

10. squalene endoplamic reticular transport (SQLter)
   Squalene [cytoplasm] <=> Squalene [endoplasmic_reticulum]